Pentose and glucuronate interconversions in Lactiplantibacillus plantarum
Subsystem of Lactobacillus plantarum strain FlyG9.1.4 (Tjmoutinho/Lactobacillus), a genome-scale metabolic model of Lactiplantibacillus plantarum. It holds 13 reactions and 19 genes.
The model file names no subsystems; reactions are grouped by the subsystem or pathway that their identifiers have in BiGG, VMH, KEGG or MetaCyc, so a group may be only a fragment of its pathway.

- NAD + Xylitol ⇌ NADH + H+ + D-Lyxulose in the cytosol. Xylitol:NAD+ 2-oxidoreductase (D-xylulose-forming) (EC 1.1.1.9), encoded by 1590_._606_._peg_._226.
- Xylose ⇌ D-Lyxulose in the cytosol. D-xylose aldose-ketose-isomerase (EC 5.3.1.5), encoded by 1590_._606_._peg_._2099 or 1590_._606_._peg_._2100.
- ATP + D-Ribulose ⇌ ADP + H+ + D-Ribulose5-phosphate in the cytosol. ATP:D-ribulose 5-phosphotransferase (EC 2.7.1.16, 2.7.1.47), encoded by 1590_._606_._peg_._2954 or 1590_._606_._peg_._2398.
- UTP + Glucose-1-phosphate ⇌ PPi + UDP-glucose in the cytosol. UTP:alpha-D-glucose-1-phosphate uridylyltransferase (EC 2.7.7.9), encoded by 1590_._606_._peg_._1428.
- H2O + Digalacturonate ⇌ 2 D-Galacturonate in the cytosol. rxn05122 (EC 3.2.1.67), encoded by 1590_._606_._peg_._2562.
- NAD + 2-keto-3-deoxygluconate ⇌ NADH + H+ + 2,5-Diketo-3-deoxy-D-gluconate in the cytosol. 2-Dehydro-3-deoxy-D-gluconate:NAD+ 5-oxidoreductase (EC 1.1.1.125, 1.1.1.127), encoded by 1590_._606_._peg_._2900 or 1590_._606_._peg_._2900.
- ATP + L-Lyxulose ⇌ ADP + H+ + L-Xylulose 1-phosphate in the cytosol. ATP:L-xylulose 1-phosphotransferase (EC 2.7.1.5), encoded by 1590_._606_._peg_._2980.
- L-Xylulose 1-phosphate ⇌ Glycerone-phosphate + Glycolaldehyde in the cytosol. L-xylulose 1-phosphate glycolaldehyde-lyase (glycerone-phosphate-forming) (EC 4.1.2.19), encoded by 1590_._606_._peg_._2716 or 1590_._606_._peg_._2949.
- NADP + L-Lyxitol ⇌ NADPH + H+ + L-Arabinose in the cytosol. L-Arabitol:NADP+ 1-oxidoreductase (EC 1.1.1.21), encoded by 1590_._606_._peg_._1195 or 1590_._606_._peg_._2376 or 1590_._606_._peg_._938.
- L-Arabinose ⇌ L-Ribulose in the cytosol. L-Arabinose aldose-ketose-isomerase (EC 5.3.1.4), encoded by 1590_._606_._peg_._2952 or 1590_._606_._peg_._658.
- ATP + L-Ribulose ⇌ ADP + H+ + L-ribulose-5-phosphate in the cytosol. ATP:L-ribulose 5-phosphotransferase (EC 2.7.1.16), encoded by 1590_._606_._peg_._2954.
- L-ribulose-5-phosphate ⇌ D-Xylulose5-phosphate in the cytosol. L-ribulose-5-phosphate 4-epimerase (EC 5.1.3.4), encoded by 1590_._606_._peg_._2953.
- L-ribulose-5-phosphate ⇌ L-Xylulose 5-phosphate in the cytosol. L-ribulose-5-phosphate 3-epimerase (EC 5.-.-.-, 5.1.3.1, 5.1.3.22), encoded by 1590_._606_._peg_._1498 or 1590_._606_._peg_._2888.